Published model iVS941_fixed: Vitamins & Cofactor Biosynthesis
Organism: an organism that the file does not name
29 reactions.
The model file names no subsystems; reactions are grouped by the subsystem or pathway that their identifiers have in BiGG, VMH, KEGG or MetaCyc, so a group may be only a fragment of its pathway.

1. 2-phospho-L-lactate synthase (2PLS)
   GTP C10H12N5O14P3 + lac-L => 2plac-L + GDP C10H12N5O11P2 + H+  (cytoplasm)

2. LPPG synthetase (LPPGS), EC 2.7.7.68
   2plac-L + GTP C10H12N5O14P3 + H+ => Lactyl-(2)-diphospho-(5')-guanosine + Diphosphate  (cytoplasm)

3. LPPG Fo 2-phospho-L-lactate transferase (LPFPLT), EC 2.7.8.28
   7,8-didemethyl-8-hydroxy-5-deazariboflavin + Lactyl-(2)-diphospho-(5')-guanosine => f420-0 + GMP C10H12N5O8P + H+  (cytoplasm)

4. 5-hydroxybenzimidazole synthase (5HBZIDS)
   Riboflavin C17H20N4O6 => 5-hydroxybenzimidazole + Unknown riboflavin degradation product  (cytoplasm)

5. Nicotinate-nucleotide 5-hydroxybenzimidazole phosphoribosyltransferase (NN5HBPRT)
   5-hydroxybenzimidazole + Nicotinate D-ribonucleotide => N1-(5-Phospho-alpha-D-ribosyl)-5-hydroxybenzimidazole + H+ + Nicotinate  (cytoplasm)

6. alpha-ribazole 5-phosphate phosphatase (RZ5PP2)
   N1-(5-Phospho-alpha-D-ribosyl)-5-hydroxybenzimidazole + H2O => Phosphate + N1-(alpha-D-ribosyl)-5-hydroxybenzimidazole  (cytoplasm)

7. Adenosylcobalamin 5-phosphate synthase (ADOCBLS2)
   Adenosine-GDP-cobinamide + N1-(alpha-D-ribosyl)-5-hydroxybenzimidazole => Adenosylcobalamin-HBI + GMP C10H12N5O8P + H+  (cytoplasm)

8. Adenosyl cobinamide amidohydrolase (ADOCBIAH), EC 3.5.1.90
   Adenosyl cobinamide + H2O => Adenosyl-cobyric acid + 1-Aminopropan-2-ol  (cytoplasm)

9. aminopropanol phosphorylase (APPLP)
   1-Aminopropan-2-ol + ATP C10H12N5O13P3 => ADP C10H12N5O10P2 + D-1-Aminopropan-2-ol O-phosphate + H+  (cytoplasm)

10. cobIalamin-HBI adenosyltransferase (CBLAT2)
   ATP C10H12N5O13P3 + Cob(I)alamin-HBI + H+ => Adenosylcobalamin-HBI + Inorganic triphosphate  (cytoplasm)

11. cobIalamin degradation (CBLD)
   Cob(I)alamin => Cobinamide + Unknown degradation product of cbl1 for adocbl-HBI synthesis  (cytoplasm)

12. 7,8-didemethyl-8-hydroxy-5-deazariboflavin synthetase (DMHDRFS)
   3-(4-Hydroxyphenyl)pyruvate + 4-(1-D-Ribitylamino)-5-aminouracil + H2O + 2 NADP+ => 7,8-didemethyl-8-hydroxy-5-deazariboflavin + 2 H+ + 2 NADPH + Ammonium + Oxalate  (cytoplasm)

13. coenzyme F430 precursor synthase 1 aminase (F430S1)
   2 ATP C10H12N5O13P3 + Dihydrosirohydrochlorin + 2 gln-L + 2 H2O + Nickel => 2 ADP C10H12N5O10P2 + Coenzyme F390 precursor 1 + 2 glu-L + 5 H+ + 2 Phosphate  (cytoplasm)

14. coenzyme F430 precursor synthase 2 reduction (F430S2)
   Coenzyme F390 precursor 1 + 2 H+ + NADH => Coenzyme F430 precursor 2 + NAD+  (cytoplasm)

15. coenzyme F430 precursor synthase 3 reduction (F430S3)
   Coenzyme F430 precursor 2 + H+ + NADH => Coenzyme f430 precursor 3 + NAD+  (cytoplasm)

16. coenzyme F430 precursor synthase 4 cyclization (F430S4)
   Coenzyme f430 precursor 3 => 15,17-seco-F430-17-acid  (cytoplasm)

17. coenzyme F430 precursor synthase 5 cyclization (F430S5)
   H+ + 15,17-seco-F430-17-acid => Coenzyme F430 + H2O  (cytoplasm)

18. triaminopyrimidine triphosphate phosphorilase (TAPTPP)
   H2O + Triaminopyrimidine triphosphate => 2 5 Diamino 6 hydroxy 4 5 phosphoribosylamino pyrimidine C9H14N5O8P + H+ + Diphosphate  (cytoplasm)

19. 2,5-diamino-6-ribosylamino-43H-pyrimidinone 5-phosphate reductase (DROPPRx)
   2 5 Diamino 6 hydroxy 4 5 phosphoribosylamino pyrimidine C9H14N5O8P + H+ + NADH => 2 5 diamino 6 ribitylamino 4 3H pyrimidinone 5 phosphate C9H16N5O8P + NAD+  (cytoplasm)

20. coenzyme F390 hydrolase ATP (CF3Ha)
   Coenzyme F390 (adenosine) + H2O => AMP C10H12N5O7P + f420-2 + H+  (cytoplasm)

21. coenzyme F390 synthetase ATP (CF3Sa), EC 2.7.7.
   ATP C10H12N5O13P3 + f420-2 => Coenzyme F390 (adenosine) + Diphosphate  (cytoplasm)

22. coenzyme F390 synthetase GTP (CF3Sg), EC 2.7.7.
   f420-2 + GTP C10H12N5O14P3 => Coenzyme F390 (guanosine) + Diphosphate  (cytoplasm)

23. coenzyme F390 hydrolase GTP (CF3Hg)
   Coenzyme F390 (guanosine) + H2O => f420-2 + GMP C10H12N5O8P + H+  (cytoplasm)

24. isopentenyl diphosphate isomerase type3 (IPDDI3x)
   f420-2 + H+ + Isopentenyl diphosphate + NADH => Dimethylallyl diphosphate + f420-2h2 + NAD+  (cytoplasm)

25. isopentenyl diphosphate isomerase type3 (IPDDI3y)
   f420-2 + H+ + Isopentenyl diphosphate + NADPH => Dimethylallyl diphosphate + f420-2h2 + NADP+  (cytoplasm)

26. malate dehydrogenase other direction (MDHi2), EC 1.1.1.299, 1.1.1.37
   H+ + NADH + Oxaloacetate => mal-L + NAD+  (cytoplasm)

27. malate dehydrogenase NADP (MDHy), EC 1.1.1.299, 1.1.1.82
   mal-L + NADP+ <=> H+ + NADPH + Oxaloacetate  (cytoplasm)

28. L-sulfolactate dehydrogenase NAD irreversible other direction (SLDxi2), EC 1.1.1.310
   3-Sulfopyruvate + H+ + NADH => NAD+ + sl-L  (cytoplasm)

29. L-sulfolactate dehydrogenase NADP (SLDy), EC 1.1.1.272
   NADP+ + sl-L <=> 3-Sulfopyruvate + H+ + NADPH  (cytoplasm)